A KEGG organism pathway
Organism: Pseudomonas sp. NBB (Prokaryotes > Bacteria > other Gammaproteobacteria > Pseudomonas)
Projected from a reference pathway through KEGG orthologs, so not all of it need apply to this organism.
Only part of this genome's gene assignments is listed here.

Reactions:
  2-Dehydro-3-deoxy-D-arabino-heptonate 7-phosphate => 3-Dehydroquinate. 2-Dehydro-3-deoxy-D-arabino-heptonate 7-phosphate <=> 3-Dehydroquinate + Orthophosphate (R03083, EC 4.2.3.4). Catalysed by 3-dehydroquinate synthase: aroB (NY023_25780).
  3-Dehydroquinate <=> 3-Dehydroshikimate. 3-Dehydroquinate <=> 3-Dehydroshikimate + H2O (R03084, EC 4.2.1.10). Catalysed by 3-dehydroquinate dehydratase II: aroQ (NY023_02850), aroQ (NY023_10410).
  Chorismate => Anthranilate. Chorismate + Ammonia <=> Anthranilate + Pyruvate + H2O (R00985, EC 4.1.3.27). Catalysed by anthranilate synthase component I: trpE (NY023_02100).
  Chorismate => Anthranilate. Chorismate + L-Glutamine <=> Anthranilate + Pyruvate + L-Glutamate (R00986, EC 4.1.3.27). Catalysed by anthranilate synthase component I: trpE.
  Chorismate <=> Prephenate (R01715, EC 5.4.99.5). Catalysed by chorismate mutase / prephenate dehydratase: pheA (NY023_07290).
  Prephenate => Phenylpyruvate. Prephenate <=> Phenylpyruvate + H2O + CO2 (R01373, EC 4.2.1.51). Catalysed by chorismate mutase / prephenate dehydratase: pheA.
  Phenylpyruvate <=> L-Phenylalanine. L-Phenylalanine + 2-Oxoglutarate <=> Phenylpyruvate + L-Glutamate (R00694, EC 2.6.1.9). Catalysed by histidinol-phosphate aminotransferase: hisC (NY023_05100).
  3-(4-Hydroxyphenyl)pyruvate <=> L-Tyrosine. L-Tyrosine + 2-Oxoglutarate <=> 3-(4-Hydroxyphenyl)pyruvate + L-Glutamate (R00734, EC 2.6.1.9). Catalysed by histidinol-phosphate aminotransferase: hisC.
  L-Arogenate => L-Phenylalanine. L-Arogenate <=> L-Phenylalanine + H2O + CO2 (R00691, EC 4.2.1.51). Catalysed by chorismate mutase / prephenate dehydratase: pheA.

This pathway is Phenylalanine, tyrosine and tryptophan biosynthesis - Pseudomonas sp. NBB.
KEGG pathway psnd00400
Class: Metabolism > Amino acid metabolism
